One subsystem of miCZ_H (jdtibochab/sensitivityAnalysis), a genome-scale metabolic model of an organism or community that the file does not name: 23 reactions and 20 genes.

reaction | equation | compartment | EC | gene rule | PMID
adenosylhomocysteinase, mitochondria | S-Adenosyl-L-homocysteine + H2O <-> Adenosine + L-Homocysteine | mitochondria | 3.3.1.1 | maker_Scaffold_1239-augustus-gene-0.42 | -
5-methyltetrahydropteroyltriglutamate---homocysteine S-methyltransferase | H+ + L-Homocysteine + 5-Methyltetrahydropteroyltri-L-glutamate -> Tetrahydropteroyltri-L-glutamate + L-Methionine | mitochondria | 2.1.1.14 | maker_Scaffold_1412-augustus-gene-0.67 | -
methionine adenosyltransferase, mitochondria | ATP + H2O + L-Methionine -> S-Adenosyl-L-methionine + H+ + Phosphate + Diphosphate | mitochondria | 2.5.1.6 | maker_Scaffold_724-augustus-gene-0.109 | -
O-acetyl-L-homoserine acetate-lyase | O-Acetyl-L-homoserine + Reduced thioredoxin + Thiosulfate -> Acetate + H+ + L-Homocysteine + HSO3 + Oxidized thioredoxin | chloroplast | 2.5.1.48 | (maker_Scaffold_1860-snap-gene-0.39 and augustus_masked_Scaffold_797-abinit-gene-0.1) or (maker_Scaffold_1860-snap-gene-0.39 and genemark_Scaffold_242-abinit-gene-0.5) or (maker_Scaffold_1860-snap-gene-0.39 and maker_Scaffold_1792-snap-gene-0.41) or (maker_Scaffold_1860-snap-gene-0.39 and genemark_Scaffold_875-abinit-gene-0.68) or (maker_Scaffold_1860-snap-gene-0.39 and maker_Scaffold_324-augustus-gene-0.51) | -
O-acetyl-L-homoserine:hydrogen sulfide S-(3-amino-3-carboxypropyl)transferase | O-Acetyl-L-homoserine + Hydrogen sulfide -> Acetate + L-Homocysteine | chloroplast | 2.5.1.48 | maker_Scaffold_1860-snap-gene-0.39 | -
O-Acetyl-L-homoserine succinate-lyase | O-Acetyl-L-homoserine + L-Cysteine -> Acetate + L-Cystathionine + H+ | chloroplast | 2.5.1.48 | maker_Scaffold_1860-snap-gene-0.39 | -
cystathionine beta-lyase | L-Cystathionine + H2O -> L-Homocysteine + Ammonium + Pyruvate | chloroplast | 4.4.1.8 | maker_Scaffold_875-augustus-gene-0.232 | -
cystathione synthase | L-Cysteine + O-Phospho-L-homoserine -> L-Cystathionine + Phosphate | chloroplast | 2.5.1.48 | maker_Scaffold_1860-snap-gene-0.39 | -
S-methyl-5-thioribose kinase | 5-Methylthio-D-ribose + ATP -> 5-Methylthio-5-deoxy-D-ribose 1-phosphate + ADP + H+ | cytoplasm | 2.7.1.100 | genemark_Scaffold_875-abinit-gene-0.66 | -
S-methyl-5-thioribose-1-phosphate isomerase | 5-Methylthio-5-deoxy-D-ribose 1-phosphate -> 5-Methylthio-5-deoxy-D-ribulose 1-phosphate | cytoplasm | 5.3.1.23 | (maker_Scaffold_143-snap-gene-0.237) or (genemark_Scaffold_875-abinit-gene-0.66) | -
S-Methyl-5-thio-D-ribulose-1-phosphate hydro-lyase | 5-Methylthio-5-deoxy-D-ribulose 1-phosphate <-> 2,3-diketo-5-methylthio-1-phosphopentane + H2O | cytoplasm | 4.2.1.109 | maker_Scaffold_127-snap-gene-0.84 | -
acireductone synthase | 2,3-diketo-5-methylthio-1-phosphopentane -> 2-Hydroxy-3-keto-5-methylthiopentenyl-1-phosphate + H+ | cytoplasm | 3.1.3.77 | maker_Scaffold_127-snap-gene-0.84 | -
acireductone synthase, phosphate forming | 2-Hydroxy-3-keto-5-methylthiopentenyl-1-phosphate + H2O -> 1,2-Dihydroxy-5-(methylthio)pent-1-en-3-one + Phosphate | cytoplasm | 3.1.3.77 | maker_Scaffold_127-snap-gene-0.84 | -
acireductone dioxygenase | 1,2-Dihydroxy-5-(methylthio)pent-1-en-3-one + O2 -> 2-Keto-4-methylthiobutyric acid + Formate + H+ | cytoplasm | 1.13.11.54 | maker_Scaffold_1114-augustus-gene-0.43 | -
methionine-oxoglutarate transaminase | 2-Keto-4-methylthiobutyric acid + L-Glutamate -> 2-Oxoglutarate + L-Methionine | cytoplasm | 2.6.1.5 | maker_Scaffold_234-augustus-gene-0.195 | -
methionine adenosyltransferase | ATP + H2O + L-Methionine -> S-Adenosyl-L-methionine + Phosphate + Diphosphate | cytoplasm | 2.5.1.6 | maker_Scaffold_724-augustus-gene-0.109 | -
1-aminocyclopropane-1-carboxylate synthase | S-Adenosyl-L-methionine -> 1-Aminocyclopropane-1-carboxylate + 5-Methylthioadenosine + H+ | cytoplasm | 4.4.1.14 | genemark_Scaffold_54-abinit-gene-0.52 | -
S-methyl-5'-thioadenosine phosphorylase | 5-Methylthioadenosine + Phosphate -> 5-Methylthio-5-deoxy-D-ribose 1-phosphate + Adenine | cytoplasm | 2.4.2.28 | snap_masked_Scaffold_556-abinit-gene-0.35 | -
DNA (cytosine-5-)-methyltransferase | S-Adenosyl-L-methionine + dnac -> S-Adenosyl-L-homocysteine + H+ + dna5mtc | cytoplasm | 2.1.1.37 | maker_Scaffold_1114-augustus-gene-0.43 | -
adenosylhomocysteinase | S-Adenosyl-L-homocysteine + H2O <-> Adenosine + L-Homocysteine | cytoplasm | 3.3.1.1 | maker_Scaffold_1239-augustus-gene-0.42 | -
methionine---tRNA ligase | ATP + L-Methionine + tRNA(Met) -> AMP + L-Methionyl-tRNA (Met) + Diphosphate | cytoplasm | 6.1.1.10 | (genemark_Scaffold_214-abinit-gene-0.43) or (maker_Scaffold_769-augustus-gene-0.38) | -
methionyl-tRNA formyltransferase | 10-Formyltetrahydrofolate + L-Methionyl-tRNA (Met) -> N-Formylmethionyl-tRNA + H+ + 5,6,7,8-Tetrahydrofolate | cytoplasm | 2.1.2.9 | maker_Scaffold_1393-snap-gene-0.51 | -
acireductone dioxygenase, CO forming | 1,2-Dihydroxy-5-(methylthio)pent-1-en-3-one + O2 -> 3-(Methylthio)propionic acid + Carbon monoxide + Formate + H+ | cytoplasm | 1.13.11.54 | maker_Scaffold_1114-augustus-gene-0.43 | -

Subsystem: Methionine metabolism